One subsystem of Path2Models BMID000000140935, a genome-scale metabolic model of Oceanobacillus iheyensis (strain DSM 14371 / JCM 11309 / KCTC 3954 / HTE831): 8 reactions and 11 genes.
The model assigns no subsystems; reactions are grouped by the KEGG pathway of their KEGG reaction, so a group may be only a fragment of its pathway. Arrows are two-way because the pipeline did not curate directions.

reaction | equation | compartment | EC | gene rule | PMID
ATP:D-glucose 6-phosphotransferase | H(+) + beta-D-glucose 6-phosphate(2-) + ADP ⇌ ATP + D-glucopyranose | intracellular | 2.7.1.1, 2.7.1.2 | OB1919 | -
dTDP-6-deoxy-L-talose:NADP+ 4-oxidoreductase | H(+) + dTDP-4-dehydro-6-deoxy-L-mannose(2-) + NADPH ⇌ NADP(+) + dTDP-6-deoxy-beta-L-mannose | intracellular | 1.1.1.133, 1.1.1.134 | OB1128 | -
dTDP-4-dehydro-6-deoxy-D-glucose 3,5-epimerase | dTDP-4-dehydro-6-deoxy-L-mannose(2-) ⇌ dTDP-4-dehydro-6-deoxy-alpha-D-glucose | intracellular | 5.1.3.13 | OB1127 | -
dTDPglucose 4,6-hydro-lyase | H2O + dTDP-4-dehydro-6-deoxy-alpha-D-glucose ⇌ dTDP-alpha-D-glucose | intracellular | 4.2.1.46 | OB2420 or MetaCyc_GI2A_2503_MONOMER | -
dTTP:alpha-D-glucose-1-phosphate thymidylyltransferase | H(+) + diphosphate(3-) + dTDP-alpha-D-glucose ⇌ H(+) + dTTP(3-) + alpha-D-glucose 1-phosphate(2-) | intracellular | 2.7.7.24, 2.7.7.33 | OB1129 or OB2421 or MetaCyc_GI2A_2504_MONOMER | -
alpha-D-Glucose 1-phosphate 1,6-phosphomutase | beta-D-glucose 6-phosphate(2-) ⇌ alpha-D-glucose 1-phosphate(2-) | intracellular | 5.4.2.2, 5.4.2.5 | OB3037 | -
1D-myo-inositol-3-phosphate lyase (isomerizing) | beta-D-glucose 6-phosphate(2-) ⇌ 1D-myo-inositol 3-phosphate(2-) | intracellular | 5.5.1.4 | - | -
1D-myo-Inositol 3-phosphate phosphohydrolase | H2O + 1D-myo-inositol 3-phosphate(2-) ⇌ myo-inositol + phosphate | intracellular | 3.1.3.25 | OB1422 or MetaCyc_GI2A_1504_MONOMER | -

Genes: OB1919, OB1422, MetaCyc_GI2A_1504_MONOMER, OB1128, OB1127, OB2420, MetaCyc_GI2A_2503_MONOMER, OB1129, OB2421, MetaCyc_GI2A_2504_MONOMER, OB3037

Subsystem: Streptomycin biosynthesis